One subsystem of Genome-scale model of Yarrowia lipolytica W29 (yhong075-sketch/iyali26_gem), a genome-scale metabolic model of Yarrowia lipolytica: 3 reactions and 3 genes.

reaction | equation | compartment | EC | gene rule | PMID
2-oxoadipate dehydrogenase | NAD + coenzyme A + 2-oxoadipic acid + 2 H+_p+1 -> NADH + carbon dioxide + glutaryl-CoA | mitochondria | 1.3.8.6 | COBRAProtein984 [YALI1F31153g] | -
crotonyl-CoA hydratase | H2O + crotonoyl-CoA <-> (S)-3-hydroxybutanoyl-CoA | mitochondria | 4.2.1.17 | YALI1_B14044g [YALI1B14044g] | -
(S)-3-Hydroxybutanoyl-CoA oxidoreductase | NAD + (S)-3-hydroxybutanoyl-CoA -> NADH + acetoacetyl-CoA | mitochondria | 1.1.1.35, 1.1.1.211, 1.1.1.178 | YALI1_C12024g [YALI1C12024g] | -

Subsystem: Lysine degradation